Pathway: Metabolic pathways - Agathobaculum sp. NTUH-O15-33 (part 3 of 5)
KEGG pathway agat01100
Organism: Agathobaculum sp. NTUH-O15-33 (Prokaryotes > Bacteria > Clostridia > Agathobaculum)
The steps and any description are KEGG's general ones. This genome's genes are matched to them by orthology.

Pimeloyl-ACP biosynthesis, BioC-BioH pathway, malonyl-ACP => pimeloyl-ACP (module M00572, partly present)
7) 3-Ketopimeloyl-[acp] methyl ester <=> 3-Hydroxypimeloyl-[acp] methyl ester. 3-Ketopimeloyl-[acp] methyl ester + NADPH + H+ <=> 3-Hydroxypimeloyl-[acp] methyl ester + NADP+ (R10120, EC 1.1.1.100). Catalysed by 3-oxoacyl-[acyl-carrier protein] reductase: fabG, RWV98_10725, RWV98_12310, RWV98_17320.
8) 3-Hydroxypimeloyl-[acp] methyl ester <=> Enoylpimeloyl-[acp] methyl ester. 3-Hydroxypimeloyl-[acp] methyl ester <=> Enoylpimeloyl-[acp] methyl ester + H2O (R10121, EC 4.2.1.59). Catalysed by 3-hydroxyacyl-[acyl-carrier-protein] dehydratase: fabZ.
9) Enoylpimeloyl-[acp] methyl ester <=> Pimeloyl-[acyl-carrier protein] methyl ester. Reaction R10122. No gene is listed for this step.
10) Pimeloyl-[acyl-carrier protein] methyl ester <=> Pimeloyl-[acyl-carrier protein]. Reaction R09725. No gene is listed for this step.

Shikimate pathway, phosphoenolpyruvate + erythrose-4P => chorismate (module M00022, partly present)
1) Phosphoenolpyruvate + D-Erythrose 4-phosphate <=> 2-Dehydro-3-deoxy-D-arabino-heptonate 7-phosphate. Phosphoenolpyruvate + D-Erythrose 4-phosphate + H2O <=> 2-Dehydro-3-deoxy-D-arabino-heptonate 7-phosphate + Orthophosphate (R01826, EC 2.5.1.54). Catalysed by 3-deoxy-7-phosphoheptulonate synthase: aroF (RWV98_02195), aroF (RWV98_10670).
2) 2-Dehydro-3-deoxy-D-arabino-heptonate 7-phosphate <=> 3-Dehydroquinate. 2-Dehydro-3-deoxy-D-arabino-heptonate 7-phosphate <=> 3-Dehydroquinate + Orthophosphate (R03083, EC 4.2.3.4). Catalysed by 3-dehydroquinate synthase: aroB (RWV98_10675).
3) 3-Dehydroquinate <=> 3-Dehydroshikimate. 3-Dehydroquinate <=> 3-Dehydroshikimate + H2O (R03084, EC 4.2.1.10). Catalysed by 3-dehydroquinate dehydratase I: RWV98_11900; 3-dehydroquinate dehydratase II: aroQ (RWV98_04690).
4) 3-Dehydroshikimate <=> Shikimate. Reaction R02413. No gene is listed for this step.
5) Shikimate <=> Shikimate 3-phosphate. Reaction R02412. No gene is listed for this step.
6) Shikimate 3-phosphate <=> 5-O-(1-Carboxyvinyl)-3-phosphoshikimate. Phosphoenolpyruvate + Shikimate 3-phosphate <=> Orthophosphate + 5-O-(1-Carboxyvinyl)-3-phosphoshikimate (R03460, EC 2.5.1.19). Catalysed by 3-phosphoshikimate 1-carboxyvinyltransferase: aroA (RWV98_10690).
7) 5-O-(1-Carboxyvinyl)-3-phosphoshikimate <=> Chorismate. 5-O-(1-Carboxyvinyl)-3-phosphoshikimate <=> Chorismate + Orthophosphate (R01714, EC 4.2.3.5). Catalysed by chorismate synthase: aroC (RWV98_10680).

Guanine ribonucleotide biosynthesis, IMP => GDP,GTP (module M00050, partly present)
1) IMP <=> Xanthosine 5'-phosphate. IMP + NAD+ + H2O <=> Xanthosine 5'-phosphate + NADH + H+ (R01130, EC 1.1.1.205). Catalysed by IMP dehydrogenase: RWV98_13890.
2) Xanthosine 5'-phosphate <=> GMP. ATP + Xanthosine 5'-phosphate + Ammonia <=> AMP + Diphosphate + GMP (R01230, EC 6.3.5.2). Catalysed by GMP synthase (glutamine-hydrolysing): guaA (RWV98_09545), guaA (RWV98_09565). Alternatively: ATP + Xanthosine 5'-phosphate + L-Glutamine + H2O <=> AMP + Diphosphate + GMP + L-Glutamate (R01231, EC 6.3.5.2). Catalysed by GMP synthase (glutamine-hydrolysing): guaA.
3) GMP <=> GDP. ATP + GMP <=> ADP + GDP (R00332, EC 2.7.4.8). Catalysed by guanylate kinase: gmk (RWV98_03660).
4) GDP <=> GTP. Reaction R00330. No gene is listed for this step.

Leucine degradation, leucine => acetoacetate + acetyl-CoA (module M00036, partly present)
1) L-Leucine <=> 4-Methyl-2-oxopentanoate. L-Leucine + 2-Oxoglutarate <=> 4-Methyl-2-oxopentanoate + L-Glutamate (R01090, EC 2.6.1.42). Catalysed by branched-chain amino acid aminotransferase: RWV98_08865.
2) 4-Methyl-2-oxopentanoate + Enzyme N6-(lipoyl)lysine => [Dihydrolipoyllysine-residue (2-methylpropanoyl)transferase] S-(3-methylbutanoyl)dihydrolipoyllysine. Reaction R07601 then R07602. No gene is listed for this step.
3) [Dihydrolipoyllysine-residue (2-methylpropanoyl)transferase] S-(3-methylbutanoyl)dihydrolipoyllysine <=> 3-Methylbutanoyl-CoA + Enzyme N6-(dihydrolipoyl)lysine. Reaction R04097. No gene is listed for this step.
4) Enzyme N6-(dihydrolipoyl)lysine <=> Enzyme N6-(lipoyl)lysine. Reaction R07618 (lpdA), as in step 4 of module M00307.
5) From the product of step 3: 3-Methylbutanoyl-CoA <=> 3-Methylcrotonyl-CoA. 3-Methylbutanoyl-CoA + FAD <=> 3-Methylcrotonyl-CoA + FADH2 (R04095, EC 1.3.8.7). Catalysed by acyl-CoA dehydrogenase: RWV98_12040.
6) 3-Methylcrotonyl-CoA <=> 3-Methylglutaconyl-CoA. Reaction R04138. No gene is listed for this step.
7) 3-Methylglutaconyl-CoA <=> (S)-3-Hydroxy-3-methylglutaryl-CoA. Reaction R02085. No gene is listed for this step.
8) (S)-3-Hydroxy-3-methylglutaryl-CoA <=> Acetoacetate. (S)-3-Hydroxy-3-methylglutaryl-CoA <=> Acetyl-CoA + Acetoacetate (R01360, EC 4.1.3.4). Catalysed by hydroxymethylglutaryl-CoA lyase: RWV98_05405.

Adenine ribonucleotide degradation, AMP => Urate (module M00958, partly present)
1) AMP <=> IMP. Reaction R00181. No gene is listed for this step.
2) IMP <=> Inosine. IMP + H2O <=> Inosine + Orthophosphate (R01126, EC 3.1.3.5). Catalysed by 5'-nucleotidase: RWV98_02415.
3) From the substrate of step 1: AMP <=> Adenosine. AMP + H2O <=> Adenosine + Orthophosphate (R00183, EC 3.1.3.5). Catalysed by 5'-nucleotidase: RWV98_02415.
4) Adenosine <=> Inosine. Adenosine + H2O <=> Inosine + Ammonia (R01560, EC 3.5.4.4). Catalysed by purine-nucleoside/S-methyl-5'-thioadenosine phosphorylase / adenosine deaminase: pgeF (RWV98_01510).
5) Inosine <=> Hypoxanthine. Inosine + Orthophosphate <=> Hypoxanthine + alpha-D-Ribose 1-phosphate (R01863, EC 2.4.2.1). Catalysed by purine-nucleoside phosphorylase: RWV98_12130; purine-nucleoside/S-methyl-5'-thioadenosine phosphorylase / adenosine deaminase: pgeF.
6) Hypoxanthine <=> Xanthine. Reaction R01768 or R01769. No gene is listed for this step.
7) Xanthine <=> Urate. Reaction R02103 or R02107. No gene is listed for this step.

Phenylalanine biosynthesis, chorismate => phenylpyruvate => phenylalanine (module M00024, partly present)
1) Chorismate <=> Prephenate (R01715, EC 5.4.99.5). Catalysed by chorismate mutase: RWV98_13325; chorismate mutase / prephenate dehydratase: pheA (RWV98_10685).
2) Prephenate <=> Phenylpyruvate. Prephenate <=> Phenylpyruvate + H2O + CO2 (R01373, EC 4.2.1.51). Catalysed by chorismate mutase / prephenate dehydratase: pheA.
3) Phenylpyruvate <=> L-Phenylalanine. L-Phenylalanine + 2-Oxoglutarate <=> Phenylpyruvate + L-Glutamate (R00694, EC 2.6.1.1, 2.6.1.9). Catalysed by aspartate aminotransferase: RWV98_03725; histidinol-phosphate aminotransferase: hisC; aspartate aminotransferase: RWV98_06490.

Tyrosine biosynthesis, chorismate => HPP => tyrosine (module M00025, partly present)
1) Chorismate <=> Prephenate. Reaction R01715 (RWV98_13325, pheA), as in step 1 of module M00024.
2) Prephenate <=> 3-(4-Hydroxyphenyl)pyruvate. Prephenate + NAD+ <=> 3-(4-Hydroxyphenyl)pyruvate + CO2 + NADH + H+ (R01728, EC 1.3.1.12). Catalysed by prephenate dehydrogenase: RWV98_01025.
3) 3-(4-Hydroxyphenyl)pyruvate <=> L-Tyrosine. L-Tyrosine + 2-Oxoglutarate <=> 3-(4-Hydroxyphenyl)pyruvate + L-Glutamate (R00734, EC 2.6.1.1, 2.6.1.9). Catalysed by aspartate aminotransferase: RWV98_03725; histidinol-phosphate aminotransferase: hisC; aspartate aminotransferase: RWV98_06490.

C10-C20 isoprenoid biosynthesis, bacteria (module M00364, partly present)
1) Dimethylallyl diphosphate + Isopentenyl diphosphate <=> Geranyl diphosphate. Dimethylallyl diphosphate + Isopentenyl diphosphate <=> Diphosphate + Geranyl diphosphate (R01658, EC 2.5.1.1). Catalysed by geranylgeranyl diphosphate synthase, type II: RWV98_10540.
2) Geranyl diphosphate + Isopentenyl diphosphate <=> trans,trans-Farnesyl diphosphate. Geranyl diphosphate + Isopentenyl diphosphate <=> Diphosphate + trans,trans-Farnesyl diphosphate (R02003, EC 2.5.1.10). Catalysed by geranylgeranyl diphosphate synthase, type II: RWV98_10540.
3) trans,trans-Farnesyl diphosphate + Isopentenyl diphosphate <=> Geranylgeranyl diphosphate. trans,trans-Farnesyl diphosphate + Isopentenyl diphosphate <=> Diphosphate + Geranylgeranyl diphosphate (R02061, EC 2.5.1.29). Catalysed by geranylgeranyl diphosphate synthase, type II: RWV98_10540.

Adenine ribonucleotide biosynthesis, IMP => ADP,ATP (module M00049, partly present)
1) IMP <=> N6-(1,2-Dicarboxyethyl)-AMP. GTP + IMP + L-Aspartate <=> GDP + Orthophosphate + N6-(1,2-Dicarboxyethyl)-AMP (R01135, EC 6.3.4.4). Catalysed by adenylosuccinate synthase: RWV98_01545.
2) N6-(1,2-Dicarboxyethyl)-AMP <=> AMP. N6-(1,2-Dicarboxyethyl)-AMP <=> Fumarate + AMP (R01083, EC 4.3.2.2). Catalysed by adenylosuccinate lyase: purB.
3) AMP <=> ADP. ATP + AMP <=> 2 ADP (R00127, EC 2.7.4.3). Catalysed by adenylate kinase: RWV98_03355.
4) ADP <=> ATP. Reaction R00331. No gene is listed for this step.

Polyamine biosynthesis, arginine => agmatine => putrescine => spermidine (module M00133, partly present)
1) L-Arginine <=> Agmatine. L-Arginine <=> Agmatine + CO2 (R00566, EC 4.1.1.19). Catalysed by arginine decarboxylase: RWV98_02180.
2) Agmatine <=> Putrescine. Reaction R01157. No gene is listed for this step.
3) New starting compound: S-Adenosyl-L-methionine <=> S-Adenosylmethioninamine. S-Adenosyl-L-methionine + H+ <=> S-Adenosylmethioninamine + CO2 (R00178, EC 4.1.1.50). Catalysed by S-adenosylmethionine decarboxylase: speD (RWV98_02185).
4) S-Adenosylmethioninamine + Putrescine <=> Spermidine. S-Adenosylmethioninamine + Putrescine <=> 5'-Methylthioadenosine + Spermidine (R01920, EC 2.5.1.16). Catalysed by spermidine synthase: speE (RWV98_02175).

Isoleucine biosynthesis, pyruvate => 2-oxobutanoate (module M00535, partly present)
1) Pyruvate <=> (R)-2-Methylmalate. Reaction R07399. No gene is listed for this step.
2) (R)-2-Methylmalate <=> 2-Methylmaleate. (R)-2-Methylmalate <=> 2-Methylmaleate + H2O (R03896, EC 4.2.1.35). Catalysed by 3-isopropylmalate/(R)-2-methylmalate dehydratase large subunit: RWV98_05410, leuC; 3-isopropylmalate/(R)-2-methylmalate dehydratase small subunit: RWV98_05415, RWV98_09380.
3) 2-Methylmaleate <=> D-erythro-3-Methylmalate. 2-Methylmaleate + H2O <=> D-erythro-3-Methylmalate (R03898, EC 4.2.1.35). Catalysed by 3-isopropylmalate/(R)-2-methylmalate dehydratase large subunit: RWV98_05410, leuC; 3-isopropylmalate/(R)-2-methylmalate dehydratase small subunit: RWV98_05415, RWV98_09380.
4) D-erythro-3-Methylmalate <=> 2-Oxobutanoate. 2-Oxobutanoate + CO2 + NADH + H+ <=> D-erythro-3-Methylmalate + NAD+ (R00994, EC 1.1.1.85). Catalysed by 3-isopropylmalate dehydrogenase: leuB.

Thiamine salvage pathway, HMP/HET => TMP (module M00899, partly present)
1) 5-(2-Hydroxyethyl)-4-methylthiazole <=> 4-Methyl-5-(2-phosphooxyethyl)thiazole. Reaction R04448. No gene is listed for this step.
2) New starting compound: 4-Amino-5-hydroxymethyl-2-methylpyrimidine <=> 4-Amino-2-methyl-5-(phosphooxymethyl)pyrimidine. ATP + 4-Amino-5-hydroxymethyl-2-methylpyrimidine <=> ADP + 4-Amino-2-methyl-5-(phosphooxymethyl)pyrimidine (R03471, EC 2.7.1.49). Catalysed by hydroxymethylpyrimidine/phosphomethylpyrimidine kinase: thiD.
3) 4-Amino-2-methyl-5-(phosphooxymethyl)pyrimidine <=> 4-Amino-5-hydroxymethyl-2-methylpyrimidine diphosphate. Reaction R04509 (thiD), as in step 7 of module M00127.
4) 4-Amino-5-hydroxymethyl-2-methylpyrimidine diphosphate + 4-Methyl-5-(2-phosphooxyethyl)thiazole <=> Thiamin monophosphate. 4-Amino-5-hydroxymethyl-2-methylpyrimidine diphosphate + 4-Methyl-5-(2-phosphooxyethyl)thiazole <=> Diphosphate + Thiamin monophosphate (R03223, EC 2.5.1.3). Catalysed by thiamine-phosphate pyrophosphorylase: thiE.

Serine biosynthesis, glycerate-3P => serine (module M00020, partly present)
1) 3-Phospho-D-glycerate <=> 3-Phosphonooxypyruvate. 3-Phospho-D-glycerate + NAD+ <=> 3-Phosphonooxypyruvate + NADH + H+ (R01513, EC 1.1.1.95). Catalysed by D-3-phosphoglycerate dehydrogenase / 2-oxoglutarate reductase: RWV98_01050, RWV98_07410, RWV98_10425, RWV98_16890.
2) 3-Phosphonooxypyruvate <=> O-Phospho-L-serine. O-Phospho-L-serine + 2-Oxoglutarate <=> 3-Phosphonooxypyruvate + L-Glutamate (R04173, EC 2.6.1.52). Catalysed by phosphoserine aminotransferase: serC (RWV98_01055).
3) O-Phospho-L-serine <=> L-Serine. Reaction R00582. No gene is listed for this step.

Methionine degradation (module M00035, partly present)
1) L-Methionine <=> S-Adenosyl-L-methionine. Orthophosphate + Diphosphate + S-Adenosyl-L-methionine <=> ATP + L-Methionine + H2O (R00177, EC 2.5.1.6). Catalysed by S-adenosylmethionine synthetase: RWV98_07045, metK (RWV98_15050).
2) S-Adenosyl-L-methionine <=> S-Adenosyl-L-homocysteine. S-Adenosyl-L-methionine + DNA cytosine <=> S-Adenosyl-L-homocysteine + 5-Methylcytosine in DNA (R04858, EC 2.1.1.37). Catalysed by DNA (cytosine-5)-methyltransferase 1: RWV98_00005, dcm (RWV98_07055).
3) S-Adenosyl-L-homocysteine <=> L-Homocysteine. Reaction R00192. No gene is listed for this step.
4) L-Serine + L-Homocysteine <=> L-Cystathionine. Reaction R01290. No gene is listed for this step.

Acylglycerol degradation (module M00098, partly present)
1) Triacylglycerol <=> 1,2-Diacyl-sn-glycerol. Triacylglycerol + H2O <=> 1,2-Diacyl-sn-glycerol + Fatty acid (R02250, EC 3.1.1.3). Catalysed by triacylglycerol lipase: RWV98_00950, RWV98_01870.
2) 1,2-Diacyl-sn-glycerol <=> 1-Acylglycerol. 1,2-Diacyl-sn-glycerol + H2O <=> 1-Acylglycerol + Fatty acid (R02687, EC 3.1.1.3). Catalysed by triacylglycerol lipase: RWV98_00950, RWV98_01870.
3) 1-Acylglycerol <=> Glycerol. Reaction R01351. No gene is listed for this step.

Glycogen degradation, glycogen => glucose-6P (module M00855, partly present)
1) Starch <=> D-Glucose 1-phosphate. Starch + Orthophosphate <=> Amylose + D-Glucose 1-phosphate (R02111, EC 2.4.1.1). Catalysed by glycogen phosphorylase: RWV98_01790, malQ (RWV98_18665); 4-alpha-glucanotransferase: malQ (RWV98_14135).
2) D-Glucose 1-phosphate <=> D-Glucose 6-phosphate (R08639, EC 5.4.2.2). Catalysed by phosphoglucomutase: RWV98_19150.

Guanine ribonucleotide degradation, GMP => Urate (module M00959, partly present)
1) GMP <=> Guanosine. GMP + H2O <=> Guanosine + Orthophosphate (R01227, EC 3.1.3.5). Catalysed by 5'-nucleotidase: RWV98_02415.
2) Guanosine <=> Guanine. Guanosine + Orthophosphate <=> Guanine + alpha-D-Ribose 1-phosphate (R02147, EC 2.4.2.1). Catalysed by purine-nucleoside phosphorylase: RWV98_12130; purine-nucleoside/S-methyl-5'-thioadenosine phosphorylase / adenosine deaminase: pgeF.
3) Guanine <=> Xanthine. Reaction R01676. No gene is listed for this step.
4) Xanthine <=> Urate. Reaction R02103 or R02107. No gene is listed for this step.

GDP-DDmanHep biosynthesis, sedoheptulose-7P => GDP-DDmanHep (module M01028, partly present)
1) Sedoheptulose 7-phosphate <=> D-glycero-alpha-D-manno-Heptose 7-phosphate (R09769, EC 5.3.1.28). Catalysed by D-sedoheptulose 7-phosphate isomerase: RWV98_16155.
2) D-glycero-alpha-D-manno-Heptose 7-phosphate <=> D-glycero-alpha-D-manno-Heptose 1,7-bisphosphate. D-glycero-alpha-D-manno-Heptose 7-phosphate + ATP <=> D-glycero-alpha-D-manno-Heptose 1,7-bisphosphate + ADP (R09770, EC 2.7.1.168). Catalysed by D-glycero-alpha-D-manno-heptose-7-phosphate kinase: RWV98_16160.
3) D-glycero-alpha-D-manno-Heptose 1,7-bisphosphate <=> D-glycero-alpha-D-manno-Heptose 1-phosphate. Reaction R09771. No gene is listed for this step.
4) D-glycero-alpha-D-manno-Heptose 1-phosphate <=> GDP-D-glycero-alpha-D-manno-heptose. Reaction R09772. No gene is listed for this step.

Further reactions
* Palmitoyl-CoA <=> trans-Hexadec-2-enoyl-CoA. Palmitoyl-CoA + FAD <=> trans-Hexadec-2-enoyl-CoA + FADH2 (R01279, EC 1.3.8.7). Catalysed by acyl-CoA dehydrogenase: RWV98_12040.
* Tetradecanoyl-CoA <=> trans-Tetradec-2-enoyl-CoA. Tetradecanoyl-CoA + FAD <=> trans-Tetradec-2-enoyl-CoA + FADH2 (R03990, EC 1.3.8.7). Catalysed by acyl-CoA dehydrogenase: RWV98_12040.
* Lauroyl-CoA <=> 2-trans-Dodecenoyl-CoA. Lauroyl-CoA + FAD <=> 2-trans-Dodecenoyl-CoA + FADH2 (R03857, EC 1.3.8.7). Catalysed by acyl-CoA dehydrogenase: RWV98_12040.
* Decanoyl-CoA <=> trans-Dec-2-enoyl-CoA. Decanoyl-CoA + FAD <=> trans-Dec-2-enoyl-CoA + FADH2 (R04754, EC 1.3.8.7). Catalysed by acyl-CoA dehydrogenase: RWV98_12040.
* Octanoyl-CoA <=> trans-Oct-2-enoyl-CoA. Octanoyl-CoA + FAD <=> trans-Oct-2-enoyl-CoA + FADH2 (R03777, EC 1.3.8.7). Catalysed by acyl-CoA dehydrogenase: RWV98_12040.
* Hexanoyl-CoA <=> trans-Hex-2-enoyl-CoA. Hexanoyl-CoA + FAD <=> trans-Hex-2-enoyl-CoA + FADH2 (R04751, EC 1.3.8.1, 1.3.8.7). Catalysed by butyryl-CoA dehydrogenase: RWV98_02565, RWV98_05280, RWV98_17925; acyl-CoA dehydrogenase: RWV98_12040.
* 3-Oxohexanoyl-CoA <=> Butanoyl-CoA + Acetyl-CoA. Acetyl-CoA + Butanoyl-CoA <=> CoA + 3-Oxohexanoyl-CoA (R01177, EC 2.3.1.9). Catalysed by acetyl-CoA C-acetyltransferase: RWV98_06140.
* Butanoyl-CoA <=> Crotonoyl-CoA. Butanoyl-CoA + FAD <=> FADH2 + Crotonoyl-CoA (R01175, EC 1.3.8.1, 1.3.8.7). Catalysed by butyryl-CoA dehydrogenase: RWV98_02565, RWV98_05280, RWV98_17925; acyl-CoA dehydrogenase: RWV98_12040.
* Crotonoyl-CoA <=> (S)-3-Hydroxybutanoyl-CoA. (S)-3-Hydroxybutanoyl-CoA <=> Crotonoyl-CoA + H2O (R03026, EC 4.2.1.150). Catalysed by short-chain-enoyl-CoA hydratase: RWV98_06135.
* Acetoacetyl-CoA <=> Acetyl-CoA. 2 Acetyl-CoA <=> CoA + Acetoacetyl-CoA (R00238, EC 2.3.1.9). Catalysed by acetyl-CoA C-acetyltransferase: RWV98_06140.
* Fumarate <=> (S)-Malate. (S)-Malate <=> Fumarate + H2O (R01082, EC 4.2.1.2). Catalysed by fumarate hydratase subunit beta: RWV98_13215.
* 4-Hydroxybutyryl-CoA <=> Crotonoyl-CoA. 4-Hydroxybutyryl-CoA <=> Crotonoyl-CoA + H2O (R10782, EC 4.2.1.120). Catalysed by 4-hydroxybutyryl-CoA dehydratase / vinylacetyl-CoA-Delta-isomerase: RWV98_04230, RWV98_06155, RWV98_10260.
* 2-Hydroxymuconate <=> gamma-Oxalocrotonate (R03966, EC 5.3.2.6). Catalysed by 4-oxalocrotonate tautomerase: RWV98_06040.
* 2-Hydroxy-5-methyl-cis,cis-muconate <=> 2-Oxo-5-methyl-cis-muconate (R05389, EC 5.3.2.6). Catalysed by 4-oxalocrotonate tautomerase: RWV98_06040.
* Pyruvate <=> Oxaloacetate. ATP + Pyruvate + HCO3- <=> ADP + Orthophosphate + Oxaloacetate (R00344, EC 6.4.1.1). Catalysed by pyruvate carboxylase: RWV98_17420.
* 2-Oxoglutarate <=> L-Glutamate. L-Glutamate + NADP+ + H2O <=> 2-Oxoglutarate + Ammonia + NADPH + H+ (R00248, EC 1.4.1.13, 1.4.1.3, 1.4.1.4). Catalysed by glutamate dehydrogenase (NAD(P)+): RWV98_04295, RWV98_15390, RWV98_17010; glutamate dehydrogenase (NADP+): gdhA (RWV98_04120); glutamate synthase (NADPH) small chain: gltA (RWV98_12670).
* Dihydropteroate <=> Dihydrofolate. ATP + Dihydropteroate + L-Glutamate <=> ADP + Orthophosphate + Dihydrofolate (R02237, EC 6.3.2.12, 6.3.2.17). Catalysed by dihydrofolate synthase / folylpolyglutamate synthase: RWV98_15420.
* 5'-Methylthioadenosine <=> S-Methyl-5-thio-D-ribose 1-phosphate. 5'-Methylthioadenosine + Orthophosphate <=> Adenine + S-Methyl-5-thio-D-ribose 1-phosphate (R01402, EC 2.4.2.28). Catalysed by purine-nucleoside/S-methyl-5'-thioadenosine phosphorylase / adenosine deaminase: pgeF.
* (R)-5-Phosphomevalonate <=> trans-Anhydromevalonate 5-phosphate. (R)-5-Phosphomevalonate <=> trans-Anhydromevalonate 5-phosphate + H2O (R12894, EC 4.2.1.182). Catalysed by phosphomecalonate degydratase small subunit: RWV98_01370, RWV98_05425; phosphomecalonate degydratase large subunit: RWV98_05430.
* Hydroxypyruvate <=> D-Glycerate. D-Glycerate + NAD+ <=> Hydroxypyruvate + NADH + H+ (R01388, EC 1.1.1.29). Catalysed by glycerate dehydrogenase: RWV98_12545.
* D-Glycerate <=> 2-Phospho-D-glycerate. D-Glycerate + ATP <=> 2-Phospho-D-glycerate + ADP (R08572, EC 2.7.1.165). Catalysed by glycerate 2-kinase: RWV98_12540.
* 2-Phosphoglycolate <=> Glycolate. 2-Phosphoglycolate + H2O <=> Glycolate + Orthophosphate (R01334, EC 3.1.3.18). Catalysed by phosphoglycolate phosphatase: RWV98_13545, RWV98_14140.
* Glycine <=> Ammonia. Glycine + Tetrahydrofolate + NAD+ <=> 5,10-Methylenetetrahydrofolate + Ammonia + CO2 + NADH + H+ (R01221, EC 1.4.1.27). Catalysed by dihydrolipoyl dehydrogenase: lpdA.
* 2-epi-5-epi-Valiolone 7-phosphate <=> 5-epi-Valiolone 7-phosphate (R11081, EC 5.1.3.35). Catalysed by 2-epi-5-epi-valiolone 7-phosphate 2-epimerase: RWV98_05130, RWV98_11890, RWV98_19295.
* Uridine <=> alpha-D-Ribose 1-phosphate. Uridine + Orthophosphate <=> Uracil + alpha-D-Ribose 1-phosphate (R01876, EC 2.4.2.3). Catalysed by uridine phosphorylase: udp (RWV98_15025).
* UDP-glucose <=> UDP-glucuronate. UDP-glucose + H2O + 2 NAD+ <=> UDP-glucuronate + 2 NADH + 2 H+ (R00286, EC 1.1.1.22). Catalysed by UDPglucose 6-dehydrogenase: RWV98_12500.
* Xylitol <=> D-Xylulose. Xylitol + NAD+ <=> D-Xylulose + NADH + H+ (R01896, EC 1.1.1.14). Catalysed by L-iditol 2-dehydrogenase: RWV98_00995, RWV98_11735, RWV98_12635.
* D-Xylulose <=> D-Xylulose 5-phosphate. ATP + D-Xylulose <=> ADP + D-Xylulose 5-phosphate (R01639, EC 2.7.1.17). Catalysed by xylulokinase: xylB (RWV98_05085), RWV98_16980.
* Adenosyl cobyrinate hexaamide <=> Adenosyl cobinamide. ATP + Adenosyl cobyrinate hexaamide + (R)-1-Aminopropan-2-ol <=> ADP + Orthophosphate + Adenosyl cobinamide (R07302, EC 6.3.1.10). Catalysed by adenosylcobinamide-phosphate synthase: cbiB (RWV98_07645).
* Adenosyl cobinamide <=> Adenosyl cobinamide phosphate. Adenosyl cobinamide + ATP <=> Adenosyl cobinamide phosphate + ADP (R05221, EC 2.7.1.156). Catalysed by adenosylcobinamide kinase / adenosylcobinamide-phosphate guanylyltransferase: RWV98_07625.
* Adenosyl cobinamide <=> Adenosyl cobinamide phosphate. Adenosyl cobinamide + GTP <=> Adenosyl cobinamide phosphate + GDP (R06558, EC 2.7.1.156). Catalysed by adenosylcobinamide kinase / adenosylcobinamide-phosphate guanylyltransferase: RWV98_07625.
* Adenosyl cobyrinate hexaamide <=> Adenosyl cobinamide phosphate. Adenosyl cobyrinate hexaamide + D-1-Aminopropan-2-ol O-phosphate + ATP <=> Adenosyl cobinamide phosphate + ADP + Orthophosphate (R06529, EC 6.3.1.10). Catalysed by adenosylcobinamide-phosphate synthase: cbiB.
* Adenosyl cobinamide phosphate <=> Adenosine-GDP-cobinamide. Adenosyl cobinamide phosphate + GTP <=> Adenosine-GDP-cobinamide + Diphosphate (R05222, EC 2.7.7.62). Catalysed by adenosylcobinamide kinase / adenosylcobinamide-phosphate guanylyltransferase: RWV98_07625.
* Dimethylbenzimidazole <=> N1-(5-Phospho-alpha-D-ribosyl)-5,6-dimethylbenzimidazole. Nicotinate D-ribonucleotide + Dimethylbenzimidazole <=> Nicotinate + N1-(5-Phospho-alpha-D-ribosyl)-5,6-dimethylbenzimidazole + H+ (R04148, EC 2.4.2.21). Catalysed by nicotinate-nucleotide--dimethylbenzimidazole phosphoribosyltransferase: cobT (RWV98_07620).
* 4-Methylbenzyl alcohol <=> p-Tolualdehyde. 4-Methylbenzyl alcohol + NAD+ <=> p-Tolualdehyde + NADH + H+ (R05282, EC 1.1.1.90). Catalysed by aryl-alcohol dehydrogenase: RWV98_12645.
* 2-Methylbenzyl alcohol <=> 2-Methylbenzaldehyde. 2-Methylbenzyl alcohol + NAD+ <=> 2-Methylbenzaldehyde + NADH + H+ (R05348, EC 1.1.1.90). Catalysed by aryl-alcohol dehydrogenase: RWV98_12645.
* 3-Methylbenzyl alcohol <=> 3-Methylbenzaldehyde. 3-Methylbenzyl alcohol + NAD+ <=> 3-Methylbenzaldehyde + NADH + H+ (R05347, EC 1.1.1.90). Catalysed by aryl-alcohol dehydrogenase: RWV98_12645.
* (3S)-3-Hydroxyadipyl-CoA <=> 3-Oxoadipyl-CoA. (3S)-3-Hydroxyadipyl-CoA + NAD+ <=> 3-Oxoadipyl-CoA + NADH + H+ (R06941, EC 1.1.1.157). Catalysed by 3-hydroxybutyryl-CoA dehydrogenase: RWV98_04100, RWV98_06130, RWV98_10415.
* Nicotinate D-ribonucleotide <=> Deamino-NAD+. ATP + Nicotinate D-ribonucleotide <=> Diphosphate + Deamino-NAD+ (R03005, EC 2.7.7.18). Catalysed by nicotinate-nucleotide adenylyltransferase: nadD (RWV98_11500).
* Deamino-NAD+ <=> NAD+. ATP + Deamino-NAD+ + L-Glutamine + H2O <=> AMP + Diphosphate + NAD+ + L-Glutamate (R00257, EC 6.3.5.1). Catalysed by NAD+ synthase (glutamine-hydrolysing): RWV98_01035.
* Oxaloacetate + Propanoyl-CoA <=> 2-Methylcitrate. 2-Methylcitrate + CoA <=> Propanoyl-CoA + Oxaloacetate + H2O (R00931, EC 2.3.3.5). Catalysed by 2-methylcitrate synthase: RWV98_01010, RWV98_08915.
* (Z)-But-2-ene-1,2,3-tricarboxylate <=> (2S,3R)-3-Hydroxybutane-1,2,3-tricarboxylate. (2S,3R)-3-Hydroxybutane-1,2,3-tricarboxylate <=> (Z)-But-2-ene-1,2,3-tricarboxylate + H2O (R04425, EC 4.2.1.99). Catalysed by aconitate hydratase A / 2-methylisocitrate dehydratase: RWV98_10930.
* ADP <=> dADP. dADP + Thioredoxin disulfide + H2O <=> Thioredoxin + ADP (R02017, EC 1.17.4.1). Catalysed by ribonucleoside-diphosphate reductase alpha chain: RWV98_07820.
* GDP <=> dGDP. dGDP + Thioredoxin disulfide + H2O <=> GDP + Thioredoxin (R02019, EC 1.17.4.1). Catalysed by ribonucleoside-diphosphate reductase alpha chain: RWV98_07820.
* CDP <=> dCDP. dCDP + Thioredoxin disulfide + H2O <=> Thioredoxin + CDP (R02024, EC 1.17.4.1). Catalysed by ribonucleoside-diphosphate reductase alpha chain: RWV98_07820.
* UDP <=> dUDP. dUDP + Thioredoxin disulfide + H2O <=> Thioredoxin + UDP (R02018, EC 1.17.4.1). Catalysed by ribonucleoside-diphosphate reductase alpha chain: RWV98_07820.
* D-Fructose 6-phosphate <=> D-Mannose 6-phosphate. D-Mannose 6-phosphate <=> D-Fructose 6-phosphate (R00772, EC 5.3.1.8). Catalysed by mannose-6-phosphate isomerase: RWV98_04305.
* Oxaloacetate <=> L-Aspartate. L-Aspartate + 2-Oxoglutarate <=> Oxaloacetate + L-Glutamate (R00355, EC 2.6.1.1). Catalysed by aspartate aminotransferase: RWV98_03725; aspartate aminotransferase: RWV98_06490.
* Anthraniloyl-CoA <=> 2-Methylquinolin-4-ol. Anthraniloyl-CoA + 2 Malonyl-CoA <=> 2-Methylquinolin-4-ol + 3 CO2 + 3 CoA (R12049, EC 2.3.1.-). Catalysed by acyl carrier protein: acpP (RWV98_03820).
* Indoleglycerol phosphate <=> Indole. Indoleglycerol phosphate <=> Indole + D-Glyceraldehyde 3-phosphate (R02340, EC 4.2.1.20). Catalysed by tryptophan synthase alpha chain: trpA; tryptophan synthase beta chain: trpB; tryptophan synthase beta chain: RWV98_16825.
* 2,3,4,5-Tetrahydrodipicolinate <=> LL-2,6-Diaminoheptanedioate. LL-2,6-Diaminoheptanedioate + 2-Oxoglutarate <=> 2,3,4,5-Tetrahydrodipicolinate + L-Glutamate + H2O (R07613, EC 2.6.1.83). Catalysed by LL-diaminopimelate aminotransferase: RWV98_13290, RWV98_13520.
* 5,10-Methylenetetrahydrofolate <=> 5-Methyltetrahydrofolate. 5-Methyltetrahydrofolate + NAD+ <=> 5,10-Methylenetetrahydrofolate + NADH + H+ (R07168, EC 1.5.1.54). Catalysed by methylenetetrahydrofolate reductase (NADH): metF (RWV98_09855).
* 2-Oxo-3-hydroxy-4-phosphobutanoate <=> O-Phospho-4-hydroxy-L-threonine. O-Phospho-4-hydroxy-L-threonine + 2-Oxoglutarate <=> 2-Oxo-3-hydroxy-4-phosphobutanoate + L-Glutamate (R05085, EC 2.6.1.52). Catalysed by phosphoserine aminotransferase: serC.
* Thiamin monophosphate <=> Thiamine. Thiamin monophosphate + H2O <=> Thiamine + Orthophosphate (R02135, EC 3.1.3.100). Catalysed by ribosome biogenesis GTPase / thiamine phosphate phosphatase: rsgA (RWV98_03715), rsgA (RWV98_07695).
* Thiamine <=> Thiamin diphosphate. ATP + Thiamine <=> AMP + Thiamin diphosphate (R00619, EC 2.7.6.2). Catalysed by thiamine pyrophosphokinase: RWV98_03720.
* 2-trans,6-trans-Farnesal <=> Farnesoic acid. 2-trans,6-trans-Farnesal + NAD+ + H2O <=> Farnesoic acid + NADH + H+ (R08146, EC 1.2.1.3). Catalysed by aldehyde dehydrogenase (NAD+): RWV98_04200.
* 5,6-Dihydrouracil <=> 3-Ureidopropionate. 5,6-Dihydrouracil + H2O <=> 3-Ureidopropionate (R02269, EC 3.5.2.2). Catalysed by dihydropyrimidinase: hydA (RWV98_12755).
* (R)-5,6-Dihydrothymine <=> (R)-3-Ureidoisobutyrate. (R)-5,6-Dihydrothymine + H2O <=> (R)-3-Ureidoisobutyrate (R03055, EC 3.5.2.2). Catalysed by dihydropyrimidinase: hydA.
* 7,8-Diaminononanoate <=> Dethiobiotin. ATP + 7,8-Diaminononanoate + CO2 <=> ADP + Orthophosphate + Dethiobiotin (R03182, EC 6.3.3.3). Catalysed by dethiobiotin synthetase: bioD (RWV98_14550).
* Dethiobiotin <=> Biotin. Dethiobiotin + Sulfur donor + 2 S-Adenosyl-L-methionine + 2 e- + 2 H+ <=> Biotin + 2 L-Methionine + 2 5'-Deoxyadenosine (R01078, EC 2.8.1.6). Catalysed by biotin synthase: hydE (RWV98_08830), bioB (RWV98_14555).
* Starch <=> Maltodextrin. Starch + n H2O <=> (n+1) Maltodextrin (R11261, EC 3.2.1.68). Catalysed by isoamylase: RWV98_16330.
* L-Threonine <=> 2-Oxobutanoate. L-Threonine <=> 2-Oxobutanoate + Ammonia (R00996, EC 4.3.1.19). Catalysed by threonine dehydratase: ilvA (RWV98_13225).
* S-Ribosyl-L-homocysteine <=> L-Homocysteine. S-Ribosyl-L-homocysteine <=> (S)-4,5-Dihydroxypentane-2,3-dione + L-Homocysteine (R01291, EC 4.4.1.21). Catalysed by S-ribosylhomocysteine lyase: RWV98_13865.
* dUTP <=> dUMP. dUTP + H2O <=> dUMP + Diphosphate (R02100, EC 3.6.1.23). Catalysed by dUTP diphosphatase: RWV98_10180.
* dUMP <=> dTMP. 5,10-Methylenetetrahydrofolate + dUMP + NADPH + H+ <=> Tetrahydrofolate + dTMP + NADP+ (R06613, EC 2.1.1.148). Catalysed by thymidylate synthase (FAD): thyX (RWV98_09405).
* Ammonia <=> L-Glutamine. ATP + L-Glutamate + Ammonia <=> ADP + Orthophosphate + L-Glutamine (R00253, EC 6.3.1.2). Catalysed by glutamine synthetase: RWV98_13250, RWV98_13270.
* D-Glyceraldehyde <=> D-Glycerate. D-Glyceraldehyde + H2O + Acceptor <=> D-Glycerate + Reduced acceptor (R10324, EC 1.2.99.8). Catalysed by glyceraldehyde dehydrogenase small subunit: RWV98_04040.
* D-Fructuronate <=> D-Mannonate. D-Mannonate + NAD+ <=> D-Fructuronate + NADH + H+ (R02454, EC 1.1.1.57). Catalysed by fructuronate reductase: RWV98_09245.
* Sedoheptulose 7-phosphate <=> D-glycero-beta-D-manno-Heptose 7-phosphate (R05645, EC 5.3.1.28). Catalysed by D-sedoheptulose 7-phosphate isomerase: RWV98_16155.
* Propanoyl-CoA <=> Propenoyl-CoA. Electron-transferring flavoprotein + Propanoyl-CoA <=> Reduced electron-transferring flavoprotein + Propenoyl-CoA (R04432, EC 1.3.8.1). Catalysed by butyryl-CoA dehydrogenase: RWV98_02565, RWV98_05280, RWV98_17925.
* O-Phospho-L-homoserine <=> L-Threonine. O-Phospho-L-homoserine + H2O <=> L-Threonine + Orthophosphate (R01466, EC 4.2.3.1). Catalysed by threonine synthase: thrC (RWV98_13625).
* GTP <=> (8S)-3',8-Cyclo-7,8-dihydroguanosine 5'-triphosphate. GTP + S-Adenosyl-L-methionine + Reduced acceptor <=> (8S)-3',8-Cyclo-7,8-dihydroguanosine 5'-triphosphate + 5'-Deoxyadenosine + L-Methionine + Acceptor (R09394, EC 4.1.99.22). Catalysed by GTP 3',8-cyclase: moaA (RWV98_04075).
* (8S)-3',8-Cyclo-7,8-dihydroguanosine 5'-triphosphate <=> Precursor Z. (8S)-3',8-Cyclo-7,8-dihydroguanosine 5'-triphosphate + H2O <=> Precursor Z + Diphosphate (R11372, EC 4.6.1.17). Catalysed by cyclic pyranopterin monophosphate synthase: moaC (RWV98_03980).
* L-Serine <=> Pyruvate. L-Serine <=> Pyruvate + Ammonia (R00220, EC 4.3.1.19). Catalysed by threonine dehydratase: ilvA.
* 3-Aminopropanal <=> beta-Alanine. 3-Aminopropanal + NAD+ + H2O <=> beta-Alanine + NADH + H+ (R00904, EC 1.2.1.3). Catalysed by aldehyde dehydrogenase (NAD+): RWV98_04200.
* 8-Amino-7-(carboxyamino)nonanoate <=> Dethiobiotin. 8-Amino-7-(carboxyamino)nonanoate + ATP <=> Dethiobiotin + ADP + Orthophosphate (R12934, EC 6.3.3.3). Catalysed by dethiobiotin synthetase: bioD.
* Decaprenol phosphate + UDP-N-acetyl-D-glucosamine <=> GlcNAc-pyrophosphoryldecaprenol. UDP-N-acetyl-D-glucosamine + Decaprenol phosphate <=> UMP + GlcNAc-pyrophosphoryldecaprenol (R12075, EC 2.7.8.35). Catalysed by UDP-GlcNAc:undecaprenyl-phosphate/decaprenyl-phosphate GlcNAc-1-phosphate transferase: RWV98_09455.
* UMP <=> UDP. ATP + UMP <=> ADP + UDP (R00158, EC 2.7.4.22). Catalysed by uridylate kinase: pyrH (RWV98_08585).
* N4-Acetylaminobutanal <=> 4-Acetamidobutanoate. N4-Acetylaminobutanal + NAD+ + H2O <=> 4-Acetamidobutanoate + NADH + H+ (R05050, EC 1.2.1.3). Catalysed by aldehyde dehydrogenase (NAD+): RWV98_04200.
* Dihydrolipoylprotein <=> Lipoylprotein. Dihydrolipoylprotein + NAD+ <=> Lipoylprotein + NADH + H+ (R03815, EC 1.8.1.4). Catalysed by dihydrolipoyl dehydrogenase: lpdA.
